# Cardiolipin Biosynthesis CL(13:0/13:0/a-13:0/17:0) (SMP0225240)

Organism: Homo sapiens
Category: Metabolite Pathway / Metabolic

## Summary
Cardiolipin (CL) is an important component of the inner mitochondrial membrane where it constitutes about 20% of the total lipid composition. It is essential for the optimal function of numerous enzymes that are involved in mitochondrial energy metabolism (Wikipedia). Cardiolipin biosynthesis occurs mainly in the mitochondria, but there also exists an alternative synthesis route for CDP-diacylglycerol that takes place in the endoplasmic reticulum. This second route may supplement this pathway. All membrane-localized enzymes are coloured dark green in the image. First, dihydroxyacetone phosphate (or glycerone phosphate) from glycolysis is used by the cytosolic enzyme glycerol-3-phosphate dehydrogenase [NAD(+)] to synthesize sn-glycerol 3-phosphate. Second, the mitochondrial outer membrane enzyme glycerol-3-phosphate acyltransferase esterifies an acyl-group to the sn-1 position of sn-glycerol 3-phosphate to form 1-acyl-sn-glycerol 3-phosphate (lysophosphatidic acid or LPA). Third, the enzyme 1-acyl-sn-glycerol-3-phosphate acyltransferase converts LPA into phosphatidic acid (PA or 1,2-diacyl-sn-glycerol 3-phosphate) by esterifying an acyl-group to the sn-2 position of the glycerol backbone. PA is then transferred to the inner mitochondrial membrane to continue cardiolipin synthesis. Fourth, magnesium-dependent phosphatidate cytidylyltransferase catalyzes the conversion of PA into CDP-diacylglycerol. Fifth, CDP-diacylglycerol--glycerol-3-phosphate 3-phosphatidyltransferase synthesizes phosphatidylglycerophosphate (PGP). Sixth, phosphatidylglycerophosphatase and protein-tyrosine phosphatase dephosphorylates PGP to form phosphatidylglycerol (PG). Last, cardiolipin synthase catalyzes the synthesis of cardiolipin by transferring a phosphatidyl group from a second CDP-diacylglycerol to PG. It requires a divalent metal cation cofactor.

## Reactions among these elements
1. Dihydroxyacetone phosphate + NADH => Glycerol 3-phosphate + NAD; catalyst: Glycerol-3-phosphate dehydrogenase [NAD(+)], cytoplasmic (GPD1)

## Proteins
Glycerol-3-phosphate dehydrogenase [NAD(+)], cytoplasmic (GPD1, P21695); 1-Acyl-sn-glycerol-3-phosphate acyltransferase epsilon (AGPAT5, Q9NUQ2); Phosphatidate cytidylyltransferase 2 (CDS2, O95674); CDP-diacylglycerol--glycerol-3-phosphate 3-phosphatidyltransferase, mitochondrial (PGS1, Q32NB8); Phosphatidylglycerophosphatase and protein-tyrosine phosphatase 1 (PTPMT1, Q8WUK0); Cardiolipin synthase (CRLS1, Q9UJA2); Glycerol-3-phosphate acyltransferase

## Genes in the diagram
GPAM

## Metabolites
Coenzyme A; Cytidine monophosphate; Cytidine triphosphate; Dihydroxyacetone phosphate; Glycerol 3-phosphate; Hydrogen Ion; NAD; NADH; PG(16:0/16:0); Phosphate; Pyrophosphate; Tridecanoyl-CoA; Water

## References
PMID 16678169, PMID 21173190, PMID 22409430, PMID 16460752, PMID 24549054, PMID 7772607, PMID 14702039, PMID 17974005